Starch and sucrose metabolism in Dysgonomonas gadei ATCC BAA-286
Subsystem of 742766.3 (emmamglass/ProbioticsAndWomensHealth), a genome-scale metabolic model of Dysgonomonas gadei ATCC BAA-286. It holds 15 reactions and 51 genes.
The model file names no subsystems; reactions are grouped by the subsystem or pathway that their identifiers have in BiGG, VMH, KEGG or MetaCyc, so a group may be only a fragment of its pathway.
Gene identifiers with a prefix, such as cthd:CDO33_01910, appear to be sequence matches in KEGG and can belong to other species.

reaction | equation | compartment | EC | gene rule | PMID
Beta-Fructofuranosidase | H2O + 6-Phosphosucrose <=> D-glucose-6-phosphate + D-Fructose | cytosol | 3.2.1.26 | cthd:CDO33_01910 or kpj:N559_3834 or bcel:BcellWH2_01342 or mict:FIU95_14215 | -
R06088 | Sucrose + H2O <=> ALPHA-D-GLUCOSE + FRUCTOSE | cytosol | 3.2.1.20, 3.2.1.26, 3.2.1.48 | cthd:CDO33_01910 or gwc:GWCH70_0704 or bth:BT_3294 or pgs:CPT03_21495 or dys:G7050_08335 or kpj:N559_3834 or bxy:BXY_19700 or bcel:BcellWH2_03180 or pdi:BDI_3129 or dys:G7050_02475 or bdo:EL88_24865 or pbj:VN24_13745 or bcel:BcellWH2_01342 or pek:FFJ24_000970 or mict:FIU95_14215 or ruf:TH63_00410 or ada:A5CPEGH6_07190 or nko:Niako_2424 or fcr:HYN56_19380 | -
maltose glucohydrolase | H2O + Maltose <=> 2 ALPHA-D-GLUCOSE | cytosol | 3.2.1.20 | gwc:GWCH70_0704 or bth:BT_3294 or pgs:CPT03_21495 or dys:G7050_08335 or bxy:BXY_19700 or bcel:BcellWH2_03180 or pdi:BDI_3129 or dys:G7050_02475 or bdo:EL88_24865 or pbj:VN24_13745 or pek:FFJ24_000970 or ruf:TH63_00410 or ada:A5CPEGH6_07190 or nko:Niako_2424 or fcr:HYN56_19380 | -
Hexokinase | ATP + FRUCTOSE <=> ADP + H+ + 6-O-phosphonato-beta-D-fructofuranose | cytosol | 2.7.1.1, 2.7.1.4 | bme:BMEI1779 or bxy:BXY_18040 or dys:G7050_17245 | -
1,4-alpha-D-Glucan:orthophosphate alpha-D-glucosyltransferase | Glucose-1-phosphate + Amylose <=> Starch + Phosphate | cytosol | 2.4.1.1 | parc:CI960_15645 or theu:HPC62_18380 or pet:PEIBARAKI_5155 or dys:G7050_14985 | -
Protein-N(pai)-phosphohistidine:sugar N(pai)-phosphotransferase | Maltose + Protein N-pros-phosphohistidine <=> maltose-6-phosphate + Protein histidine | cytosol | 2.7.1.69 | rpy:Y013_08670 | -
rxn11965 | TRHL + Protein N-pros-phosphohistidine <=> Trehalose 6-phosphate + Protein histidine | cytosol | 2.7.1.69 | rpy:Y013_08670 | -
Udpglucose:D-Glucose-6-Phosphate 1-Alpha-D-Glucosyltransferase, Nucleus | UDP-glucose + 6-O-phosphonato-alpha-D-glucopyranose <=> UDP + Trehalose 6-phosphate | cytosol | 2.4.1.15 | pet:PEIBARAKI_4570 | -
R06228 | H2O + Trehalose 6-phosphate <=> Phosphate + TRHL | cytosol | 3.1.3.12 | pet:PEIBARAKI_4570 or nfa:NFA_4460 | -
Alpha,Alpha-Trehalase (Vacuolar) | H2O + TRHL <=> 2 D-Glucose | cytosol | 3.2.1.28 | msv:Mesil_0668 | -
D-Glucoside glucohydrolase | D-Glucoside + H2O <=> D-Glucose + ROH | cytosol | 3.2.1.21 | bis:DXK01_002960 or bvs:BARVI_10635 or flm:MY04_4876 or lpk:LACPI_0678 or nso:NIASO_01805 or bfs:BF9343_2818 or bcel:BcellWH2_02159 or dys:G7050_04120 or dys:G7050_02095 or dys:G7050_14995 or lxy:O159_27230 or salh:HMF8227_00894 or ppn:Palpr_1635 or dys:G7050_05330 or bis:DXK01_002555 | -
Cellobiose Glucohydrolase | CELB + H2O <=> 2 beta-D-Glucose | cytosol | 3.2.1.21 | bis:DXK01_002960 or bvs:BARVI_10635 or flm:MY04_4876 or lpk:LACPI_0678 or nso:NIASO_01805 or bfs:BF9343_2818 or bcel:BcellWH2_02159 or dys:G7050_04120 or dys:G7050_02095 or dys:G7050_14995 or lxy:O159_27230 or salh:HMF8227_00894 or ppn:Palpr_1635 or dys:G7050_05330 or bis:DXK01_002555 | -
Udp-Glucuronate Decarboxylase | UDPglucuronate + H+ => UDP-xylose + CO2 | cytosol | 4.1.1.35 | taj:C1A40_10315 | -
beta-D-Glucose 1-phosphate 1,6-phosphomutase | beta-D-Glucose 1-phosphate <=> beta-D-Glucose 6-phosphate | cytosol | 5.4.2.6 | pbt:ING2E5B_1148 or dys:G7050_01555 or osp:Odosp_1467 or dys:G7050_16085 | -
UDP glucuronic epimerase | UDPglucuronate <=> UDPgalacturonate | cytosol | 5.1.3.6 | deo:CAY53_10930 | -